Atrazine degradation in Acidithiobacillus ferrivorans SS3
Subsystem of Path2Models BMID000000141132, a genome-scale metabolic model of Acidithiobacillus ferrivorans SS3. It holds 1 reaction and 1 gene.
The model assigns no subsystems; reactions are grouped by the KEGG pathway of their KEGG reaction, so a group may be only a fragment of its pathway. Arrows are two-way because the pipeline did not curate directions.

1. Cyanuric acid amidohydrolase, EC 3.5.2.15
   H(+) + biuret + bicarbonate <-> cyanuric acid + 2 H2O  (intracellular)
   Genes: Acife_0653